modelSCE_SOD (edkerk/pcSecYeastSpecies): Reactions with no subsystem (part 42 of 128)
Organism: Saccharomyces cerevisiae S288C
21258 reactions and 874 genes.

- YNR008W_misf -> YNR008W_misf2 in the endoplasmic reticulum. YNR008W_cycle_accumulation, no gene assigned.
- 170 H2O + 170 ATP + YNR008W_misf2 -> 170 H+ + 170 phosphate + 170 ADP + YNR008W_misfolding_acc in the endoplasmic reticulum. YNR008W cycle accumulation sec acc kar2p complex, no gene assigned.
- YNR008W_misf_G6 -> YNR008W_misfolding in the cytoplasm. YNR008W ERAD sec Dsk2p Rad23p Uba1p complex, no gene assigned.
- YNR008W_misfolding -> YNR008W_subunit in the cytoplasm. YNR008W_degradation_misfolding_c, no gene assigned.
- 859 H2O + 859 ATP + YNR008W_subunit -> 859 H+ + 859 phosphate + 41 L-glutamate + 23 L-methionine + 34 L-alanine + 22 L-glutamine + 859 ADP + 44 L-aspartate + 54 L-glycine + 37 L-arginine + 41 L-asparagine + 51 L-serine + 5 L-cysteine + 22 L-histidine + 37 L-isoleucine + 27 L-proline + 23 L-threonine + 16 L-tryptophan + 24 L-tyrosine + 55 L-leucine + 39 L-lysine + 31 L-phenylalanine + 36 L-valine in the cytoplasm. r_YNR008W_subunit_degradation, no gene assigned.
- H2O + GTP + YNR008W -> H+ + phosphate + GDP + YNR008W_COP_coated in the endoplasmic reticulum. YNR008W_COPII_TransM_ERGL1B_sec_Sec12p_Sar1p_Sec23p_Sec24p_Bet1p_Bos1p_complex Pre budding complex forming for soluble proteins, no gene assigned.
- YNR008W -> YNR008W_mature in the Golgi. YNR008W Mature, no gene assigned.
- YNR008W_mature -> YNR008W_folding in the endoplasmic reticulum. YNR008W_mature_GLER3_final demand, no gene assigned.
- 22 H2O + 22 ATP + YNR013C -> 22 H+ + 22 phosphate + 22 ADP + YNR013C_misf in the endoplasmic reticulum. YNR013C ERAD misfold sec Kar2p complex, no gene assigned.
- YNR013C_misf -> YNR013C_misf_G1 in the endoplasmic reticulum. YNR013C_ERAD2B, no gene assigned.
- YNR013C_misf_G1 -> YNR013C_misf_G2 in the endoplasmic reticulum. YNR013C_ER no real function3, no gene assigned.
- YNR013C_misf_G2 -> YNR013C_misf_G3 in the endoplasmic reticulum. YNR013C_ER no real function4, no gene assigned.
- YNR013C_misf_G3 -> YNR013C_misf_G4 in the endoplasmic reticulum. YNR013C_GPImisfoldII, no gene assigned.
- YNR013C_misf_G4 -> YNR013C_misf_G5 in the endoplasmic reticulum. YNR013C_Survaliancecplx formation of misfoled protein_Yos9p_Hrd3p_Hrd1p_Usa1p_Der1p, no gene assigned.
- YNR013C_misf -> YNR013C_misf2 in the endoplasmic reticulum. YNR013C_cycle_accumulation, no gene assigned.
- 220 H2O + 220 ATP + YNR013C_misf2 -> 220 H+ + 220 phosphate + 220 ADP + YNR013C_misfolding_acc in the endoplasmic reticulum. YNR013C cycle accumulation sec acc kar2p complex, no gene assigned.
- YNR013C_misf_G6 -> YNR013C_misfolding in the cytoplasm. YNR013C ERAD sec Dsk2p Rad23p Uba1p complex, no gene assigned.
- YNR013C_misfolding -> YNR013C_subunit in the cytoplasm. YNR013C_degradation_misfolding_c, no gene assigned.
- 1162 H2O + 1162 ATP + YNR013C_subunit -> 1162 H+ + 1162 phosphate + 30 L-glutamate + 31 L-methionine + 56 L-alanine + 41 L-glutamine + 1162 ADP + 35 L-aspartate + 37 L-glycine + 25 L-arginine + 55 L-asparagine + 97 L-serine + 10 L-cysteine + 20 L-histidine + 76 L-isoleucine + 42 L-proline + 57 L-threonine + 13 L-tryptophan + 20 L-tyrosine + 105 L-leucine + 43 L-lysine + 47 L-phenylalanine + 55 L-valine in the cytoplasm. r_YNR013C_subunit_degradation, no gene assigned.
- H2O + GTP + YNR013C -> H+ + phosphate + GDP + YNR013C_COP_coated in the endoplasmic reticulum. YNR013C_COPII_TransM_ERGL1B_sec_Sec12p_Sar1p_Sec23p_Sec24p_Bet1p_Bos1p_complex Pre budding complex forming for soluble proteins, no gene assigned.
- YNR013C -> YNR013C_mature in the Golgi. YNR013C Mature, no gene assigned.
- 56 H2O + 56 ATP + YNR016C -> 56 H+ + 56 phosphate + 56 ADP + YNR016C_misf in the endoplasmic reticulum. YNR016C ERAD misfold sec Kar2p complex, no gene assigned.
- YNR016C_misf -> YNR016C_misf_G1 in the endoplasmic reticulum. YNR016C_ERAD2B, no gene assigned.
- YNR016C_misf_G1 -> YNR016C_misf_G2 in the endoplasmic reticulum. YNR016C_ER no real function3, no gene assigned.
- YNR016C_misf_G2 -> YNR016C_misf_G3 in the endoplasmic reticulum. YNR016C_ER no real function4, no gene assigned.
- YNR016C_misf_G3 -> YNR016C_misf_G4 in the endoplasmic reticulum. YNR016C_GPImisfoldII, no gene assigned.
- YNR016C_misf_G4 -> YNR016C_misf_G5 in the endoplasmic reticulum. YNR016C_Survaliancecplx formation of misfoled protein_Yos9p_Hrd3p_Hrd1p_Usa1p_Der1p, no gene assigned.
- YNR016C_misf -> YNR016C_misf2 in the endoplasmic reticulum. YNR016C_cycle_accumulation, no gene assigned.
- 560 H2O + 560 ATP + YNR016C_misf2 -> 560 H+ + 560 phosphate + 560 ADP + YNR016C_misfolding_acc in the endoplasmic reticulum. YNR016C cycle accumulation sec acc kar2p complex, no gene assigned.
- YNR016C_misf_G6 -> YNR016C_misfolding in the cytoplasm. YNR016C ERAD sec Dsk2p Rad23p Uba1p complex, no gene assigned.
- YNR016C_misfolding -> YNR016C_subunit in the cytoplasm. YNR016C_degradation_misfolding_c, no gene assigned.
- 2902 H2O + 2902 ATP + YNR016C_subunit -> 2902 H+ + 2902 phosphate + 173 L-glutamate + 51 L-methionine + 157 L-alanine + 80 L-glutamine + 2902 ADP + 123 L-aspartate + 149 L-glycine + 122 L-arginine + 102 L-asparagine + 156 L-serine + 12 L-cysteine + 53 L-histidine + 161 L-isoleucine + 105 L-proline + 113 L-threonine + 24 L-tryptophan + 68 L-tyrosine + 199 L-leucine + 137 L-lysine + 92 L-phenylalanine + 157 L-valine in the cytoplasm. r_YNR016C_subunit_degradation, no gene assigned.
- H2O + GTP + YNR016C -> H+ + phosphate + GDP + YNR016C_COP_coated in the endoplasmic reticulum. YNR016C_s_COPII_normal_ERGL1A_sec_Sec12p_Sar1p_Sec23p_Sec24p_Erv29p_Bet1p_Bos1p_complex Pre budding complex forming for soluble proteins, no gene assigned.
- YNR016C -> YNR016C_mature in the Golgi. YNR016C Mature, no gene assigned.
- 16 H2O + 16 ATP + YNR019W -> 16 H+ + 16 phosphate + 16 ADP + YNR019W_misf in the endoplasmic reticulum. YNR019W ERAD misfold sec Kar2p complex, no gene assigned.
- YNR019W_misf -> YNR019W_misf_G1 in the endoplasmic reticulum. YNR019W_ERAD2B, no gene assigned.
- YNR019W_misf_G1 -> YNR019W_misf_G2 in the endoplasmic reticulum. YNR019W_ER no real function3, no gene assigned.
- YNR019W_misf_G2 -> YNR019W_misf_G3 in the endoplasmic reticulum. YNR019W_ER no real function4, no gene assigned.
- YNR019W_misf_G3 -> YNR019W_misf_G4 in the endoplasmic reticulum. YNR019W_GPImisfoldII, no gene assigned.
- YNR019W_misf_G4 -> YNR019W_misf_G5 in the endoplasmic reticulum. YNR019W sec Cue1p Ubc6p Ubc7p Hrd1p Hrd3p Der1p complex, no gene assigned.
- YNR019W_misf_G4 -> YNR019W_misf_G5 in the endoplasmic reticulum. YNR019W_ERADM2_sec_Cue1p_Ubc6p_Ubc7p_Doa10p_complex, no gene assigned.
- YNR019W_misf -> YNR019W_misf2 in the endoplasmic reticulum. YNR019W_cycle_accumulation, no gene assigned.
- 160 H2O + 160 ATP + YNR019W_misf2 -> 160 H+ + 160 phosphate + 160 ADP + YNR019W_misfolding_acc in the endoplasmic reticulum. YNR019W cycle accumulation sec acc kar2p complex, no gene assigned.
- YNR019W_misf_G6 -> YNR019W_misfolding in the cytoplasm. YNR019W ERAD sec Dsk2p Rad23p Uba1p complex, no gene assigned.
- YNR019W_misfolding -> YNR019W_subunit in the cytoplasm. YNR019W_degradation_misfolding_c, no gene assigned.
- 834 H2O + 834 ATP + YNR019W_subunit -> 834 H+ + 834 phosphate + 33 L-glutamate + 26 L-methionine + 37 L-alanine + 16 L-glutamine + 834 ADP + 29 L-aspartate + 31 L-glycine + 22 L-arginine + 28 L-asparagine + 51 L-serine + 8 L-cysteine + 14 L-histidine + 45 L-isoleucine + 17 L-proline + 45 L-threonine + 16 L-tryptophan + 28 L-tyrosine + 64 L-leucine + 41 L-lysine + 50 L-phenylalanine + 42 L-valine in the cytoplasm. r_YNR019W_subunit_degradation, no gene assigned.
- H2O + GTP + YNR019W -> H+ + phosphate + GDP + YNR019W_COP_coated in the endoplasmic reticulum. YNR019W_COPII_TransM_ERGL1B_sec_Sec12p_Sar1p_Sec23p_Sec24p_Bet1p_Bos1p_complex Pre budding complex forming for soluble proteins, no gene assigned.
- YNR019W -> YNR019W_mature in the Golgi. YNR019W Mature, no gene assigned.
- 14 H2O + 14 ATP + YNR030W -> 14 H+ + 14 phosphate + 14 ADP + YNR030W_misf in the endoplasmic reticulum. YNR030W ERAD misfold sec Kar2p complex, no gene assigned.
- YNR030W_misf -> YNR030W_misf_G1 in the endoplasmic reticulum. YNR030W_ERAD2B, no gene assigned.
- YNR030W_misf_G1 -> YNR030W_misf_G2 in the endoplasmic reticulum. YNR030W_ER no real function3, no gene assigned.
- YNR030W_misf_G2 -> YNR030W_misf_G3 in the endoplasmic reticulum. YNR030W_ER no real function4, no gene assigned.
- YNR030W_misf_G3 -> YNR030W_misf_G4 in the endoplasmic reticulum. YNR030W_GPImisfoldII, no gene assigned.
- YNR030W_misf_G4 -> YNR030W_misf_G5 in the endoplasmic reticulum. YNR030W sec Cue1p Ubc6p Ubc7p Hrd1p Hrd3p Der1p complex, no gene assigned.
- YNR030W_misf_G4 -> YNR030W_misf_G5 in the endoplasmic reticulum. YNR030W_ERADM2_sec_Cue1p_Ubc6p_Ubc7p_Doa10p_complex, no gene assigned.
- YNR030W_misf -> YNR030W_misf2 in the endoplasmic reticulum. YNR030W_cycle_accumulation, no gene assigned.
- 140 H2O + 140 ATP + YNR030W_misf2 -> 140 H+ + 140 phosphate + 140 ADP + YNR030W_misfolding_acc in the endoplasmic reticulum. YNR030W cycle accumulation sec acc kar2p complex, no gene assigned.
- YNR030W_misf_G6 -> YNR030W_misfolding in the cytoplasm. YNR030W ERAD sec Dsk2p Rad23p Uba1p complex, no gene assigned.
- YNR030W_misfolding -> YNR030W_subunit in the cytoplasm. YNR030W_degradation_misfolding_c, no gene assigned.
- 689 H2O + 689 ATP + YNR030W_subunit -> 689 H+ + 689 phosphate + 24 L-glutamate + 17 L-methionine + 30 L-alanine + 12 L-glutamine + 689 ADP + 20 L-aspartate + 27 L-glycine + 12 L-arginine + 24 L-asparagine + 36 L-serine + 4 L-cysteine + 10 L-histidine + 45 L-isoleucine + 23 L-proline + 40 L-threonine + 9 L-tryptophan + 23 L-tyrosine + 61 L-leucine + 30 L-lysine + 44 L-phenylalanine + 40 L-valine in the cytoplasm. r_YNR030W_subunit_degradation, no gene assigned.
- H2O + GTP + YNR030W -> H+ + phosphate + GDP + YNR030W_COP_coated in the endoplasmic reticulum. YNR030W_COPII_TransM_ERGL1B_sec_Sec12p_Sar1p_Sec23p_Sec24p_Bet1p_Bos1p_complex Pre budding complex forming for soluble proteins, no gene assigned.
- YNR030W -> YNR030W_mature in the Golgi. YNR030W Mature, no gene assigned.
- YNR041C_peptide -> YNR041C_folding in the mitochondrion. YNR041C folding into m, no gene assigned.
- YNR041C_folding -> YNR041C_misfolding in the mitochondrion. YNR041C Misfolding, no gene assigned.
- YNR041C_misfolding -> YNR041C_subunit in the mitochondrion. YNR041C Misfolding, no gene assigned.
- 14 H2O + 14 ATP + YNR056C -> 14 H+ + 14 phosphate + 14 ADP + YNR056C_misf in the endoplasmic reticulum. YNR056C ERAD misfold sec Kar2p complex, no gene assigned.
- YNR056C_misf -> YNR056C_misf_G1 in the endoplasmic reticulum. YNR056C_ERAD2B, no gene assigned.
- YNR056C_misf_G1 -> YNR056C_misf_G2 in the endoplasmic reticulum. YNR056C_ER no real function3, no gene assigned.
- YNR056C_misf_G2 -> YNR056C_misf_G3 in the endoplasmic reticulum. YNR056C_ER no real function4, no gene assigned.
- YNR056C_misf_G3 -> YNR056C_misf_G4 in the endoplasmic reticulum. YNR056C_GPImisfoldII, no gene assigned.
- YNR056C_misf_G4 -> YNR056C_misf_G5 in the endoplasmic reticulum. YNR056C_Survaliancecplx formation of misfoled protein_Yos9p_Hrd3p_Hrd1p_Usa1p_Der1p, no gene assigned.
- YNR056C_misf -> YNR056C_misf2 in the endoplasmic reticulum. YNR056C_cycle_accumulation, no gene assigned.
- 140 H2O + 140 ATP + YNR056C_misf2 -> 140 H+ + 140 phosphate + 140 ADP + YNR056C_misfolding_acc in the endoplasmic reticulum. YNR056C cycle accumulation sec acc kar2p complex, no gene assigned.
- YNR056C_misf_G6 -> YNR056C_misfolding in the cytoplasm. YNR056C ERAD sec Dsk2p Rad23p Uba1p complex, no gene assigned.
- YNR056C_misfolding -> YNR056C_subunit in the cytoplasm. YNR056C_degradation_misfolding_c, no gene assigned.
- 729 H2O + 729 ATP + YNR056C_subunit -> 729 H+ + 729 phosphate + 20 L-glutamate + 17 L-methionine + 29 L-alanine + 11 L-glutamine + 729 ADP + 15 L-aspartate + 35 L-glycine + 15 L-arginine + 22 L-asparagine + 63 L-serine + 19 L-cysteine + 10 L-histidine + 56 L-isoleucine + 22 L-proline + 32 L-threonine + 10 L-tryptophan + 20 L-tyrosine + 49 L-leucine + 20 L-lysine + 48 L-phenylalanine + 49 L-valine in the cytoplasm. r_YNR056C_subunit_degradation, no gene assigned.
- H2O + GTP + YNR056C -> H+ + phosphate + GDP + YNR056C_COP_coated in the endoplasmic reticulum. YNR056C_COPII_TransM_ERGL1B_sec_Sec12p_Sar1p_Sec23p_Sec24p_Bet1p_Bos1p_complex Pre budding complex forming for soluble proteins, no gene assigned.
- YNR056C -> YNR056C_mature in the Golgi. YNR056C Mature, no gene assigned.
- YNR060W_misfolding -> YNR060W_subunit in the cytoplasm. YNR060W_degradation_misfolding_c, no gene assigned.
- 911 H2O + 911 ATP + YNR060W_subunit -> 911 H+ + 911 phosphate + 37 L-glutamate + 16 L-methionine + 56 L-alanine + 16 L-glutamine + 911 ADP + 18 L-aspartate + 44 L-glycine + 33 L-arginine + 32 L-asparagine + 42 L-serine + 12 L-cysteine + 21 L-histidine + 48 L-isoleucine + 28 L-proline + 42 L-threonine + 10 L-tryptophan + 47 L-tyrosine + 70 L-leucine + 45 L-lysine + 41 L-phenylalanine + 44 L-valine in the cytoplasm. r_YNR060W_subunit_degradation, no gene assigned.
- 6 GDP-alpha-D-mannose + YNR060W_M8 -> 6 GDP + YNR060W_M8_GNG_G1 in the Golgi. YNR060W M8 GLNG Golgi N linked glycosylation I sec Och1p complex, no gene assigned.
- 54 GDP-alpha-D-mannose + YNR060W_M8_GNG_G1 -> 54 GDP + YNR060W_M8_GNG_G2 in the Golgi. YNR060W M8 GLNG Golgi N linked glycosylation II sec MPOLI complex, no gene assigned.
- 180 GDP-alpha-D-mannose + YNR060W_M8_GNG_G2 -> 180 GDP + YNR060W_M8_GNG_G3 in the Golgi. YNR060W M8 GLNG Golgi N linked glycosylation III sec MPoLII complex, no gene assigned.
- 6 GDP-alpha-D-mannose + YNR060W_M8_GNG_G3 -> 6 GDP + YNR060W_M8_GNG_G4 in the Golgi. YNR060W M8 GLNG Golgi N linked glycosylation II sec Mnn1p Mnn2p Mnn5p complex, no gene assigned.
- YNR060W_M8_GNG_G4 -> YNR060W_M8_GNG_G4_mature in the Golgi. YNR060W_M8_GNG_G4 Mature, no gene assigned.
- YNR067C_misfolding -> YNR067C_subunit in the cytoplasm. YNR067C_degradation_misfolding_c, no gene assigned.
- 1431 H2O + 1431 ATP + YNR067C_subunit -> 1431 H+ + 1431 phosphate + 50 L-glutamate + 22 L-methionine + 66 L-alanine + 43 L-glutamine + 1431 ADP + 55 L-aspartate + 60 L-glycine + 16 L-arginine + 66 L-asparagine + 196 L-serine + L-cysteine + 14 L-histidine + 68 L-isoleucine + 41 L-proline + 108 L-threonine + 13 L-tryptophan + 60 L-tyrosine + 86 L-leucine + 31 L-lysine + 38 L-phenylalanine + 68 L-valine in the cytoplasm. r_YNR067C_subunit_degradation, no gene assigned.
- 10 GDP-alpha-D-mannose + YNR067C_M8 -> 10 GDP + YNR067C_M8_GNG_G1 in the Golgi. YNR067C M8 GLNG Golgi N linked glycosylation I sec Och1p complex, no gene assigned.
- 90 GDP-alpha-D-mannose + YNR067C_M8_GNG_G1 -> 90 GDP + YNR067C_M8_GNG_G2 in the Golgi. YNR067C M8 GLNG Golgi N linked glycosylation II sec MPOLI complex, no gene assigned.
- 300 GDP-alpha-D-mannose + YNR067C_M8_GNG_G2 -> 300 GDP + YNR067C_M8_GNG_G3 in the Golgi. YNR067C M8 GLNG Golgi N linked glycosylation III sec MPoLII complex, no gene assigned.
- 10 GDP-alpha-D-mannose + YNR067C_M8_GNG_G3 -> 10 GDP + YNR067C_M8_GNG_G4 in the Golgi. YNR067C M8 GLNG Golgi N linked glycosylation II sec Mnn1p Mnn2p Mnn5p complex, no gene assigned.
- YNR067C_M8_GNG_G4 -> YNR067C_M8_GNG_G4_mature in the Golgi. YNR067C_M8_GNG_G4 Mature, no gene assigned.
- 14 H2O + 14 ATP + YNR072W -> 14 H+ + 14 phosphate + 14 ADP + YNR072W_misf in the endoplasmic reticulum. YNR072W ERAD misfold sec Kar2p complex, no gene assigned.
- YNR072W_misf -> YNR072W_misf_G1 in the endoplasmic reticulum. YNR072W_ERAD2B, no gene assigned.
- YNR072W_misf_G1 -> YNR072W_misf_G2 in the endoplasmic reticulum. YNR072W_ER no real function3, no gene assigned.
- YNR072W_misf_G2 -> YNR072W_misf_G3 in the endoplasmic reticulum. YNR072W_ER no real function4, no gene assigned.
- YNR072W_misf_G3 -> YNR072W_misf_G4 in the endoplasmic reticulum. YNR072W_GPImisfoldII, no gene assigned.
- YNR072W_misf_G4 -> YNR072W_misf_G5 in the endoplasmic reticulum. YNR072W_Survaliancecplx formation of misfoled protein_Yos9p_Hrd3p_Hrd1p_Usa1p_Der1p, no gene assigned.
- YNR072W_misf -> YNR072W_misf2 in the endoplasmic reticulum. YNR072W_cycle_accumulation, no gene assigned.
- 140 H2O + 140 ATP + YNR072W_misf2 -> 140 H+ + 140 phosphate + 140 ADP + YNR072W_misfolding_acc in the endoplasmic reticulum. YNR072W cycle accumulation sec acc kar2p complex, no gene assigned.
- YNR072W_misf_G6 -> YNR072W_misfolding in the cytoplasm. YNR072W ERAD sec Dsk2p Rad23p Uba1p complex, no gene assigned.
- YNR072W_misfolding -> YNR072W_subunit in the cytoplasm. YNR072W_degradation_misfolding_c, no gene assigned.
- 733 H2O + 733 ATP + YNR072W_subunit -> 733 H+ + 733 phosphate + 28 L-glutamate + 17 L-methionine + 34 L-alanine + 14 L-glutamine + 733 ADP + 21 L-aspartate + 54 L-glycine + 19 L-arginine + 16 L-asparagine + 41 L-serine + 14 L-cysteine + 6 L-histidine + 48 L-isoleucine + 24 L-proline + 27 L-threonine + 13 L-tryptophan + 25 L-tyrosine + 53 L-leucine + 29 L-lysine + 40 L-phenylalanine + 42 L-valine in the cytoplasm. r_YNR072W_subunit_degradation, no gene assigned.
- H2O + GTP + YNR072W -> H+ + phosphate + GDP + YNR072W_COP_coated in the endoplasmic reticulum. YNR072W_COPII_TransM_ERGL1B_sec_Sec12p_Sar1p_Sec23p_Sec24p_Bet1p_Bos1p_complex Pre budding complex forming for soluble proteins, no gene assigned.
- YNR072W -> YNR072W_mature in the Golgi. YNR072W Mature, no gene assigned.
- 6-O-2-O-((2-aminoethyl)phosphoryl)-alpha-D-mannosyl-(1-2)-{alpha-D-mannosyl-2-O-((2-aminoethyl)phosphoryl)-(1-2)-alpha-D-mannosyl-(1-6)-2-O-((2-aminoethyl)phosphoryl)-alpha-D-mannosyl-(1-4)-alpha-D-glucosaminyl}-O-acyl-1-phosphatidyl-1D-myo-inositol + YOL011W -> H2O + YOL011W_GPI_G1 in the endoplasmic reticulum. YOL011W_GPI_the luminal part of the protein is attached to a GPI anchor via a phosphoethanolaminethe luminal part of the protein is attached to a GPI anchor via a phosphoethanolamine_GPIR_complex, no gene assigned.
- H2O + YOL011W_GPI_G2 -> oleate + YOL011W_GPI_G3 in the endoplasmic reticulum. YOL011W_GPI_removal of the unsaturated acyl chain at the sn-2 position of diacylglycerol to form lyso-GPI_Per1p, no gene assigned.
- hexacosanoyl-CoA + YOL011W_GPI_G3 -> H+ + CoA + YOL011W_GPI_G4 in the endoplasmic reticulum. YOL011W_GPI_C26 saturated acyl chain is transferred to the sn-2 position_Gup1p, no gene assigned.
- YOL011W_misfolding -> YOL011W_subunit in the cytoplasm. YOL011W_degradation_misfolding_c, no gene assigned.
- 858 H2O + 858 ATP + YOL011W_subunit -> 858 H+ + 858 phosphate + 27 L-glutamate + 14 L-methionine + 44 L-alanine + 20 L-glutamine + 858 ADP + 43 L-aspartate + 46 L-glycine + 22 L-arginine + 53 L-asparagine + 79 L-serine + 8 L-cysteine + 8 L-histidine + 33 L-isoleucine + 31 L-proline + 44 L-threonine + 11 L-tryptophan + 18 L-tyrosine + 57 L-leucine + 25 L-lysine + 39 L-phenylalanine + 39 L-valine in the cytoplasm. r_YOL011W_subunit_degradation, no gene assigned.
- 14 GDP-alpha-D-mannose + YOL011W_GPI_G6_M8 -> 14 GDP + YOL011W_GPI_G6_M8_GNG_G1 in the Golgi. YOL011W GPI G6 M8 GLNG Golgi N linked glycosylation I sec Och1p complex, no gene assigned.
- 126 GDP-alpha-D-mannose + YOL011W_GPI_G6_M8_GNG_G1 -> 126 GDP + YOL011W_GPI_G6_M8_GNG_G2 in the Golgi. YOL011W GPI G6 M8 GLNG Golgi N linked glycosylation II sec MPOLI complex, no gene assigned.
- 420 GDP-alpha-D-mannose + YOL011W_GPI_G6_M8_GNG_G2 -> 420 GDP + YOL011W_GPI_G6_M8_GNG_G3 in the Golgi. YOL011W GPI G6 M8 GLNG Golgi N linked glycosylation III sec MPoLII complex, no gene assigned.
- 14 GDP-alpha-D-mannose + YOL011W_GPI_G6_M8_GNG_G3 -> 14 GDP + YOL011W_GPI_G6_M8_GNG_G4 in the Golgi. YOL011W GPI G6 M8 GLNG Golgi N linked glycosylation II sec Mnn1p Mnn2p Mnn5p complex, no gene assigned.
- YOL011W_GPI_G6_M8_GNG_G4 -> YOL011W_GPI_G6_M8_GNG_G4_mature in the Golgi. YOL011W_GPI_G6_M8_GNG_G4 Mature, no gene assigned.
- 15 H2O + 15 ATP + YOL020W -> 15 H+ + 15 phosphate + 15 ADP + YOL020W_misf in the endoplasmic reticulum. YOL020W ERAD misfold sec Kar2p complex, no gene assigned.
- YOL020W_misf -> YOL020W_misf_G1 in the endoplasmic reticulum. YOL020W_ERAD2B, no gene assigned.
- YOL020W_misf_G1 -> YOL020W_misf_G2 in the endoplasmic reticulum. YOL020W_ER no real function3, no gene assigned.
- YOL020W_misf_G2 -> YOL020W_misf_G3 in the endoplasmic reticulum. YOL020W_ER no real function4, no gene assigned.
- YOL020W_misf_G3 -> YOL020W_misf_G4 in the endoplasmic reticulum. YOL020W_GPImisfoldII, no gene assigned.
- YOL020W_misf_G4 -> YOL020W_misf_G5 in the endoplasmic reticulum. YOL020W_Survaliancecplx formation of misfoled protein_Yos9p_Hrd3p_Hrd1p_Usa1p_Der1p, no gene assigned.
- YOL020W_misf -> YOL020W_misf2 in the endoplasmic reticulum. YOL020W_cycle_accumulation, no gene assigned.
- 150 H2O + 150 ATP + YOL020W_misf2 -> 150 H+ + 150 phosphate + 150 ADP + YOL020W_misfolding_acc in the endoplasmic reticulum. YOL020W cycle accumulation sec acc kar2p complex, no gene assigned.
- YOL020W_misf_G6 -> YOL020W_misfolding in the cytoplasm. YOL020W ERAD sec Dsk2p Rad23p Uba1p complex, no gene assigned.
- YOL020W_misfolding -> YOL020W_subunit in the cytoplasm. YOL020W_degradation_misfolding_c, no gene assigned.
- 769 H2O + 769 ATP + YOL020W_subunit -> 769 H+ + 769 phosphate + 21 L-glutamate + 12 L-methionine + 41 L-alanine + 15 L-glutamine + 769 ADP + 21 L-aspartate + 53 L-glycine + 19 L-arginine + 21 L-asparagine + 55 L-serine + 14 L-cysteine + 14 L-histidine + 61 L-isoleucine + 19 L-proline + 21 L-threonine + 17 L-tryptophan + 16 L-tyrosine + 57 L-leucine + 30 L-lysine + 41 L-phenylalanine + 45 L-valine in the cytoplasm. r_YOL020W_subunit_degradation, no gene assigned.
- H2O + GTP + YOL020W -> H+ + phosphate + GDP + YOL020W_COP_coated in the endoplasmic reticulum. YOL020W_COPII_TransM_ERGL1B_sec_Sec12p_Sar1p_Sec23p_Sec24p_Bet1p_Bos1p_complex Pre budding complex forming for soluble proteins, no gene assigned.
- YOL020W -> YOL020W_mature in the Golgi. YOL020W Mature, no gene assigned.
- YOL033W_peptide -> YOL033W_folding in the mitochondrion. YOL033W folding into m, no gene assigned.
- YOL033W_folding -> YOL033W_misfolding in the mitochondrion. YOL033W Misfolding, no gene assigned.
- YOL033W_misfolding -> YOL033W_subunit in the mitochondrion. YOL033W Misfolding, no gene assigned.
- YOL052C_peptide -> YOL052C_folding in the nucleus. YOL052C folding into n, no gene assigned.
- YOL052C_folding -> YOL052C_misfolding in the nucleus. YOL052C Misfolding, no gene assigned.
- YOL052C_misfolding -> YOL052C_subunit in the nucleus. YOL052C Misfolding, no gene assigned.
- 10 H2O + 10 ATP + YOL065C -> 10 H+ + 10 phosphate + 10 ADP + YOL065C_misf in the endoplasmic reticulum. YOL065C ERAD misfold sec Kar2p complex, no gene assigned.
- YOL065C_misf -> YOL065C_misf_G1 in the endoplasmic reticulum. YOL065C_ERAD2B, no gene assigned.
- YOL065C_misf_G1 -> YOL065C_misf_G2 in the endoplasmic reticulum. YOL065C_ER no real function3, no gene assigned.
- YOL065C_misf_G2 -> YOL065C_misf_G3 in the endoplasmic reticulum. YOL065C_ER no real function4, no gene assigned.
- YOL065C_misf_G3 -> YOL065C_misf_G4 in the endoplasmic reticulum. YOL065C_GPImisfoldII, no gene assigned.
- YOL065C_misf_G4 -> YOL065C_misf_G5 in the endoplasmic reticulum. YOL065C_Survaliancecplx formation of misfoled protein_Yos9p_Hrd3p_Hrd1p_Usa1p_Der1p, no gene assigned.
- YOL065C_misf -> YOL065C_misf2 in the endoplasmic reticulum. YOL065C_cycle_accumulation, no gene assigned.
- 100 H2O + 100 ATP + YOL065C_misf2 -> 100 H+ + 100 phosphate + 100 ADP + YOL065C_misfolding_acc in the endoplasmic reticulum. YOL065C cycle accumulation sec acc kar2p complex, no gene assigned.
- YOL065C_misf_G6 -> YOL065C_misfolding in the cytoplasm. YOL065C ERAD sec Dsk2p Rad23p Uba1p complex, no gene assigned.
- YOL065C_misfolding -> YOL065C_subunit in the cytoplasm. YOL065C_degradation_misfolding_c, no gene assigned.
- 499 H2O + 499 ATP + YOL065C_subunit -> 499 H+ + 499 phosphate + 22 L-glutamate + 4 L-methionine + 13 L-alanine + 13 L-glutamine + 499 ADP + 18 L-aspartate + 25 L-glycine + 17 L-arginine + 27 L-asparagine + 26 L-serine + 9 L-cysteine + 8 L-histidine + 22 L-isoleucine + 16 L-proline + 28 L-threonine + 8 L-tryptophan + 17 L-tyrosine + 45 L-leucine + 24 L-lysine + 18 L-phenylalanine + 25 L-valine in the cytoplasm. r_YOL065C_subunit_degradation, no gene assigned.
- H2O + GTP + YOL065C -> H+ + phosphate + GDP + YOL065C_COP_coated in the endoplasmic reticulum. YOL065C_s_COPII_normal_ERGL1A_sec_Sec12p_Sar1p_Sec23p_Sec24p_Erv29p_Bet1p_Bos1p_complex Pre budding complex forming for soluble proteins, no gene assigned.
- YOL065C -> YOL065C_mature in the Golgi. YOL065C Mature, no gene assigned.
- YOL068C_peptide -> YOL068C_folding in the nucleus. YOL068C folding into n, no gene assigned.
- YOL068C_folding -> YOL068C_misfolding in the nucleus. YOL068C Misfolding, no gene assigned.
- YOL068C_misfolding -> YOL068C_subunit in the nucleus. YOL068C Misfolding, no gene assigned.
- YOL075C_misfolding -> YOL075C_subunit in the cytoplasm. YOL075C_degradation_misfolding_c, no gene assigned.
- 1682 H2O + 1682 ATP + YOL075C_subunit -> 1682 H+ + 1682 phosphate + 69 L-glutamate + 37 L-methionine + 76 L-alanine + 42 L-glutamine + 1682 ADP + 60 L-aspartate + 80 L-glycine + 55 L-arginine + 64 L-asparagine + 110 L-serine + 27 L-cysteine + 23 L-histidine + 95 L-isoleucine + 43 L-proline + 86 L-threonine + 11 L-tryptophan + 49 L-tyrosine + 143 L-leucine + 69 L-lysine + 75 L-phenylalanine + 81 L-valine in the cytoplasm. r_YOL075C_subunit_degradation, no gene assigned.
- 9 GDP-alpha-D-mannose + YOL075C_M8 -> 9 GDP + YOL075C_M8_GNG_G1 in the Golgi. YOL075C M8 GLNG Golgi N linked glycosylation I sec Och1p complex, no gene assigned.
- 81 GDP-alpha-D-mannose + YOL075C_M8_GNG_G1 -> 81 GDP + YOL075C_M8_GNG_G2 in the Golgi. YOL075C M8 GLNG Golgi N linked glycosylation II sec MPOLI complex, no gene assigned.
- 270 GDP-alpha-D-mannose + YOL075C_M8_GNG_G2 -> 270 GDP + YOL075C_M8_GNG_G3 in the Golgi. YOL075C M8 GLNG Golgi N linked glycosylation III sec MPoLII complex, no gene assigned.
- 9 GDP-alpha-D-mannose + YOL075C_M8_GNG_G3 -> 9 GDP + YOL075C_M8_GNG_G4 in the Golgi. YOL075C M8 GLNG Golgi N linked glycosylation II sec Mnn1p Mnn2p Mnn5p complex, no gene assigned.
- YOL075C_M8_GNG_G4 -> YOL075C_M8_GNG_G4_mature in the Golgi. YOL075C_M8_GNG_G4 Mature, no gene assigned.
- YOL077W_A_peptide -> YOL077W_A_folding in the mitochondrion. YOL077W_A folding into m, no gene assigned.
- YOL077W_A_folding -> YOL077W_A_misfolding in the mitochondrion. YOL077W_A Misfolding, no gene assigned.
- YOL077W_A_misfolding -> YOL077W_A_subunit in the mitochondrion. YOL077W_A Misfolding, no gene assigned.
- YOL092W_misfolding -> YOL092W_subunit in the cytoplasm. YOL092W_degradation_misfolding_c, no gene assigned.
- 400 H2O + 400 ATP + YOL092W_subunit -> 400 H+ + 400 phosphate + 12 L-glutamate + 9 L-methionine + 14 L-alanine + 13 L-glutamine + 400 ADP + 14 L-aspartate + 17 L-glycine + 8 L-arginine + 21 L-asparagine + 27 L-serine + 5 L-cysteine + 3 L-histidine + 30 L-isoleucine + 16 L-proline + 8 L-threonine + 7 L-tryptophan + 12 L-tyrosine + 38 L-leucine + 9 L-lysine + 22 L-phenylalanine + 24 L-valine in the cytoplasm. r_YOL092W_subunit_degradation, no gene assigned.
- 3 GDP-alpha-D-mannose + YOL092W_M8 -> 3 GDP + YOL092W_M8_GNG_G1 in the Golgi. YOL092W M8 GLNG Golgi N linked glycosylation I sec Och1p complex, no gene assigned.
- 27 GDP-alpha-D-mannose + YOL092W_M8_GNG_G1 -> 27 GDP + YOL092W_M8_GNG_G2 in the Golgi. YOL092W M8 GLNG Golgi N linked glycosylation II sec MPOLI complex, no gene assigned.
- 90 GDP-alpha-D-mannose + YOL092W_M8_GNG_G2 -> 90 GDP + YOL092W_M8_GNG_G3 in the Golgi. YOL092W M8 GLNG Golgi N linked glycosylation III sec MPoLII complex, no gene assigned.
- 3 GDP-alpha-D-mannose + YOL092W_M8_GNG_G3 -> 3 GDP + YOL092W_M8_GNG_G4 in the Golgi. YOL092W M8 GLNG Golgi N linked glycosylation II sec Mnn1p Mnn2p Mnn5p complex, no gene assigned.
- YOL092W_M8_GNG_G4 -> YOL092W_M8_GNG_G4_mature in the Golgi. YOL092W_M8_GNG_G4 Mature, no gene assigned.
- YOL096C_peptide -> YOL096C_folding in the mitochondrion. YOL096C folding into m, no gene assigned.
- YOL096C_folding -> YOL096C_misfolding in the mitochondrion. YOL096C Misfolding, no gene assigned.
- YOL096C_misfolding -> YOL096C_subunit in the mitochondrion. YOL096C Misfolding, no gene assigned.
- YOL103W_misfolding -> YOL103W_subunit in the cytoplasm. YOL103W_degradation_misfolding_c, no gene assigned.
- 791 H2O + 791 ATP + YOL103W_subunit -> 791 H+ + 791 phosphate + 25 L-glutamate + 16 L-methionine + 45 L-alanine + 23 L-glutamine + 791 ADP + 22 L-aspartate + 52 L-glycine + 20 L-arginine + 24 L-asparagine + 55 L-serine + 10 L-cysteine + 10 L-histidine + 57 L-isoleucine + 20 L-proline + 43 L-threonine + 9 L-tryptophan + 15 L-tyrosine + 52 L-leucine + 32 L-lysine + 42 L-phenylalanine + 38 L-valine in the cytoplasm. r_YOL103W_subunit_degradation, no gene assigned.
- GDP-alpha-D-mannose + YOL103W_M8 -> GDP + YOL103W_M8_GNG_G1 in the Golgi. YOL103W M8 GLNG Golgi N linked glycosylation I sec Och1p complex, no gene assigned.
- 9 GDP-alpha-D-mannose + YOL103W_M8_GNG_G1 -> 9 GDP + YOL103W_M8_GNG_G2 in the Golgi. YOL103W M8 GLNG Golgi N linked glycosylation II sec MPOLI complex, no gene assigned.
- 30 GDP-alpha-D-mannose + YOL103W_M8_GNG_G2 -> 30 GDP + YOL103W_M8_GNG_G3 in the Golgi. YOL103W M8 GLNG Golgi N linked glycosylation III sec MPoLII complex, no gene assigned.
- GDP-alpha-D-mannose + YOL103W_M8_GNG_G3 -> GDP + YOL103W_M8_GNG_G4 in the Golgi. YOL103W M8 GLNG Golgi N linked glycosylation II sec Mnn1p Mnn2p Mnn5p complex, no gene assigned.
- YOL103W_M8_GNG_G4 -> YOL103W_M8_GNG_G4_mature in the Golgi. YOL103W_M8_GNG_G4 Mature, no gene assigned.
- 14 H2O + 14 ATP + YOL122C -> 14 H+ + 14 phosphate + 14 ADP + YOL122C_misf in the endoplasmic reticulum. YOL122C ERAD misfold sec Kar2p complex, no gene assigned.
- YOL122C_misf -> YOL122C_misf_G1 in the endoplasmic reticulum. YOL122C_ERAD2B, no gene assigned.
- YOL122C_misf_G1 -> YOL122C_misf_G2 in the endoplasmic reticulum. YOL122C_ER no real function3, no gene assigned.
- YOL122C_misf_G2 -> YOL122C_misf_G3 in the endoplasmic reticulum. YOL122C_ER no real function4, no gene assigned.
- YOL122C_misf_G3 -> YOL122C_misf_G4 in the endoplasmic reticulum. YOL122C_GPImisfoldII, no gene assigned.
- YOL122C_misf_G4 -> YOL122C_misf_G5 in the endoplasmic reticulum. YOL122C_Survaliancecplx formation of misfoled protein_Yos9p_Hrd3p_Hrd1p_Usa1p_Der1p, no gene assigned.
- YOL122C_misf -> YOL122C_misf2 in the endoplasmic reticulum. YOL122C_cycle_accumulation, no gene assigned.
- 140 H2O + 140 ATP + YOL122C_misf2 -> 140 H+ + 140 phosphate + 140 ADP + YOL122C_misfolding_acc in the endoplasmic reticulum. YOL122C cycle accumulation sec acc kar2p complex, no gene assigned.
- YOL122C_misf_G6 -> YOL122C_misfolding in the cytoplasm. YOL122C ERAD sec Dsk2p Rad23p Uba1p complex, no gene assigned.
- YOL122C_misfolding -> YOL122C_subunit in the cytoplasm. YOL122C_degradation_misfolding_c, no gene assigned.
- 747 H2O + 747 ATP + YOL122C_subunit -> 747 H+ + 747 phosphate + 30 L-glutamate + 16 L-methionine + 50 L-alanine + 15 L-glutamine + 747 ADP + 22 L-aspartate + 31 L-glycine + 21 L-arginine + 25 L-asparagine + 50 L-serine + 15 L-cysteine + 11 L-histidine + 55 L-isoleucine + 19 L-proline + 29 L-threonine + 6 L-tryptophan + 18 L-tyrosine + 55 L-leucine + 26 L-lysine + 28 L-phenylalanine + 54 L-valine in the cytoplasm. r_YOL122C_subunit_degradation, no gene assigned.
- H2O + GTP + YOL122C -> H+ + phosphate + GDP + YOL122C_COP_coated in the endoplasmic reticulum. YOL122C_COPII_TransM_ERGL1B_sec_Sec12p_Sar1p_Sec23p_Sec24p_Bet1p_Bos1p_complex Pre budding complex forming for soluble proteins, no gene assigned.
- YOL122C -> YOL122C_mature in the Golgi. YOL122C Mature, no gene assigned.
- 22 H2O + 22 ATP + YOL130W -> 22 H+ + 22 phosphate + 22 ADP + YOL130W_misf in the endoplasmic reticulum. YOL130W ERAD misfold sec Kar2p complex, no gene assigned.
- YOL130W_misf -> YOL130W_misf_G1 in the endoplasmic reticulum. YOL130W_ERAD2B, no gene assigned.
- YOL130W_misf_G1 -> YOL130W_misf_G2 in the endoplasmic reticulum. YOL130W_ER no real function3, no gene assigned.
- YOL130W_misf_G2 -> YOL130W_misf_G3 in the endoplasmic reticulum. YOL130W_ER no real function4, no gene assigned.
- YOL130W_misf_G3 -> YOL130W_misf_G4 in the endoplasmic reticulum. YOL130W_GPImisfoldII, no gene assigned.
- YOL130W_misf_G4 -> YOL130W_misf_G5 in the endoplasmic reticulum. YOL130W_Survaliancecplx formation of misfoled protein_Yos9p_Hrd3p_Hrd1p_Usa1p_Der1p, no gene assigned.
- YOL130W_misf -> YOL130W_misf2 in the endoplasmic reticulum. YOL130W_cycle_accumulation, no gene assigned.
- 220 H2O + 220 ATP + YOL130W_misf2 -> 220 H+ + 220 phosphate + 220 ADP + YOL130W_misfolding_acc in the endoplasmic reticulum. YOL130W cycle accumulation sec acc kar2p complex, no gene assigned.
- YOL130W_misf_G6 -> YOL130W_misfolding in the cytoplasm. YOL130W ERAD sec Dsk2p Rad23p Uba1p complex, no gene assigned.
- YOL130W_misfolding -> YOL130W_subunit in the cytoplasm. YOL130W_degradation_misfolding_c, no gene assigned.
- 1116 H2O + 1116 ATP + YOL130W_subunit -> 1116 H+ + 1116 phosphate + 56 L-glutamate + 23 L-methionine + 56 L-alanine + 33 L-glutamine + 1116 ADP + 50 L-aspartate + 37 L-glycine + 46 L-arginine + 47 L-asparagine + 110 L-serine + 11 L-cysteine + 25 L-histidine + 43 L-isoleucine + 46 L-proline + 53 L-threonine + 7 L-tryptophan + 24 L-tyrosine + 60 L-leucine + 50 L-lysine + 34 L-phenylalanine + 49 L-valine in the cytoplasm. r_YOL130W_subunit_degradation, no gene assigned.
- H2O + GTP + YOL130W -> H+ + phosphate + GDP + YOL130W_COP_coated in the endoplasmic reticulum. YOL130W_COPII_TransM_ERGL1B_sec_Sec12p_Sar1p_Sec23p_Sec24p_Bet1p_Bos1p_complex Pre budding complex forming for soluble proteins, no gene assigned.
- YOL130W -> YOL130W_mature in the Golgi. YOL130W Mature, no gene assigned.
- YOL140W_peptide -> YOL140W_folding in the mitochondrion. YOL140W folding into m, no gene assigned.
- YOL140W_folding -> YOL140W_misfolding in the mitochondrion. YOL140W Misfolding, no gene assigned.
- YOL140W_misfolding -> YOL140W_subunit in the mitochondrion. YOL140W Misfolding, no gene assigned.
- YOL143C_peptide -> YOL143C_folding in the nucleus. YOL143C folding into n, no gene assigned.
- YOL143C_folding -> YOL143C_misfolding in the nucleus. YOL143C Misfolding, no gene assigned.
- YOL143C_misfolding -> YOL143C_subunit in the nucleus. YOL143C Misfolding, no gene assigned.
- 16 H2O + 16 ATP + YOL152W -> 16 H+ + 16 phosphate + 16 ADP + YOL152W_misf in the endoplasmic reticulum. YOL152W ERAD misfold sec Kar2p complex, no gene assigned.
- YOL152W_misf -> YOL152W_misf_G1 in the endoplasmic reticulum. YOL152W_ERAD2B, no gene assigned.
- YOL152W_misf_G1 -> YOL152W_misf_G2 in the endoplasmic reticulum. YOL152W_ER no real function3, no gene assigned.
- YOL152W_misf_G2 -> YOL152W_misf_G3 in the endoplasmic reticulum. YOL152W_ER no real function4, no gene assigned.
- YOL152W_misf_G3 -> YOL152W_misf_G4 in the endoplasmic reticulum. YOL152W_GPImisfoldII, no gene assigned.
- YOL152W_misf_G4 -> YOL152W_misf_G5 in the endoplasmic reticulum. YOL152W_Survaliancecplx formation of misfoled protein_Yos9p_Hrd3p_Hrd1p_Usa1p_Der1p, no gene assigned.
- YOL152W_misf -> YOL152W_misf2 in the endoplasmic reticulum. YOL152W_cycle_accumulation, no gene assigned.
- 160 H2O + 160 ATP + YOL152W_misf2 -> 160 H+ + 160 phosphate + 160 ADP + YOL152W_misfolding_acc in the endoplasmic reticulum. YOL152W cycle accumulation sec acc kar2p complex, no gene assigned.
- YOL152W_misf_G6 -> YOL152W_misfolding in the cytoplasm. YOL152W ERAD sec Dsk2p Rad23p Uba1p complex, no gene assigned.
- YOL152W_misfolding -> YOL152W_subunit in the cytoplasm. YOL152W_degradation_misfolding_c, no gene assigned.
- 806 H2O + 806 ATP + YOL152W_subunit -> 806 H+ + 806 phosphate + 27 L-glutamate + 14 L-methionine + 29 L-alanine + 18 L-glutamine + 806 ADP + 25 L-aspartate + 38 L-glycine + 30 L-arginine + 23 L-asparagine + 54 L-serine + 13 L-cysteine + 16 L-histidine + 56 L-isoleucine + 29 L-proline + 28 L-threonine + 11 L-tryptophan + 34 L-tyrosine + 59 L-leucine + 33 L-lysine + 40 L-phenylalanine + 44 L-valine in the cytoplasm. r_YOL152W_subunit_degradation, no gene assigned.
- H2O + GTP + YOL152W -> H+ + phosphate + GDP + YOL152W_COP_coated in the endoplasmic reticulum. YOL152W_COPII_TransM_ERGL1B_sec_Sec12p_Sar1p_Sec23p_Sec24p_Bet1p_Bos1p_complex Pre budding complex forming for soluble proteins, no gene assigned.
- YOL152W -> YOL152W_mature in the Golgi. YOL152W Mature, no gene assigned.
- YOL156W_misfolding -> YOL156W_subunit in the cytoplasm. YOL156W_degradation_misfolding_c, no gene assigned.
- 737 H2O + 737 ATP + YOL156W_subunit -> 737 H+ + 737 phosphate + 19 L-glutamate + 19 L-methionine + 38 L-alanine + 15 L-glutamine + 737 ADP + 19 L-aspartate + 54 L-glycine + 20 L-arginine + 24 L-asparagine + 47 L-serine + 10 L-cysteine + 5 L-histidine + 46 L-isoleucine + 18 L-proline + 40 L-threonine + 13 L-tryptophan + 25 L-tyrosine + 45 L-leucine + 25 L-lysine + 42 L-phenylalanine + 44 L-valine in the cytoplasm. r_YOL156W_subunit_degradation, no gene assigned.
- 2 GDP-alpha-D-mannose + YOL156W_M8 -> 2 GDP + YOL156W_M8_GNG_G1 in the Golgi. YOL156W M8 GLNG Golgi N linked glycosylation I sec Och1p complex, no gene assigned.
- 18 GDP-alpha-D-mannose + YOL156W_M8_GNG_G1 -> 18 GDP + YOL156W_M8_GNG_G2 in the Golgi. YOL156W M8 GLNG Golgi N linked glycosylation II sec MPOLI complex, no gene assigned.
- 60 GDP-alpha-D-mannose + YOL156W_M8_GNG_G2 -> 60 GDP + YOL156W_M8_GNG_G3 in the Golgi. YOL156W M8 GLNG Golgi N linked glycosylation III sec MPoLII complex, no gene assigned.
- 2 GDP-alpha-D-mannose + YOL156W_M8_GNG_G3 -> 2 GDP + YOL156W_M8_GNG_G4 in the Golgi. YOL156W M8 GLNG Golgi N linked glycosylation II sec Mnn1p Mnn2p Mnn5p complex, no gene assigned.
- YOL156W_M8_GNG_G4 -> YOL156W_M8_GNG_G4_mature in the Golgi. YOL156W_M8_GNG_G4 Mature, no gene assigned.
- 14 H2O + 14 ATP + YOR002W -> 14 H+ + 14 phosphate + 14 ADP + YOR002W_misf in the endoplasmic reticulum. YOR002W ERAD misfold sec Kar2p complex, no gene assigned.